MetaCyc:gamma-glutamyl cycle (plant pathway) in an organism or community that the file does not name
Subsystem of Model Exported from COBRA Toolbox (emilpaulitz/PCM), a genome-scale metabolic model of an organism or community that the file does not name. It holds 4 reactions and 8 genes.

- H2O, water + Cys-Gly -> Glycine + Cysteine in the chloroplast. L-cysteinylglycine dipeptidase (EC 3.4.11.1, 3.4.11.2, 3.4.11.23, 3.4.13.-), encoded by LOC121972385 or LOC122031208. Imported from aragem model, gpr from Uniprot
- Adenosine 5-triphosphate + Glycine + gamma-L-Glutamyl-L-cysteine -> Adenosine 5-diphosphate + Orthophosphate + Glutathione + 2 H+, proton in the chloroplast. gamma-L-glutamyl-L-cysteine:glycine ligase (ADP-forming) (EC 6.3.2.3), no gene assigned. Imported from aragem model, gpr from Uniprot
- Adenosine 5-triphosphate + Glutamate + Cysteine -> Adenosine 5-diphosphate + Orthophosphate + gamma-L-Glutamyl-L-cysteine in the chloroplast. L-glutamate:L-cysteine gamma-ligase (ADP-forming) (EC 6.3.2.2), encoded by LOC122019803 or LOC122023656 or lcl_NC_056002.1_prot_XP_042433268.1_3431 or lcl_NC_056003.1_prot_XP_042437831.1_3632.
- 2 H2O, water + Adenosine 5-triphosphate + 5-Oxoproline -> Adenosine 5-diphosphate + Orthophosphate + Glutamate + 2 H+, proton in the chloroplast. 5-oxo-L-proline amidohydrolase (ATP-hydrolysing) (EC 3.5.2.9), encoded by Potri.017G124400 or Potri.004G091000. Evidence and GPR from Uniprot or BRENDA